Pathway: Metabolic pathways - Cobetia sp. AM6 (part 7 of 9)
KEGG pathway cobe01100
Organism: Cobetia sp. AM6 (Prokaryotes > Bacteria > other Gammaproteobacteria > Cobetia)
The steps and any description are KEGG's general ones. This genome's genes are matched to them by orthology.

Further reactions
- Pyruvate <=> (S)-Lactate. (S)-Lactate + 2 Ferricytochrome c <=> Pyruvate + 2 Ferrocytochrome c + 2 H+ (R00196, EC 1.1.2.3). Catalysed by L-lactate dehydrogenase (cytochrome): lldD (CLAM6_14840).
- Acetate <=> Acetyl adenylate. ATP + Acetate <=> Diphosphate + Acetyl adenylate (R00316, EC 6.2.1.1). Catalysed by acetyl-CoA synthetase: CLAM6_05630, acsA.
- Acetyl adenylate <=> Acetyl-CoA. Acetyl adenylate + CoA <=> AMP + Acetyl-CoA (R00236, EC 6.2.1.1). Catalysed by acetyl-CoA synthetase: CLAM6_05630, acsA.
- Acetaldehyde <=> Acetate. Acetaldehyde + NAD+ + H2O <=> Acetate + NADH + H+ (R00710, EC 1.2.1.3). Catalysed by aldehyde dehydrogenase (NAD+): CLAM6_20610.
- Acetaldehyde <=> Acetate. Acetaldehyde + NADP+ + H2O <=> Acetate + NADPH + H+ (R00711, EC 1.2.1.-). Catalysed by aldehyde dehydrogenase: exaC (CLAM6_04940).
- Acetaldehyde <=> Phosphonoacetaldehyde. Phosphonoacetaldehyde + H2O <=> Acetaldehyde + Orthophosphate (R00747, EC 3.11.1.1). Catalysed by phosphonoacetaldehyde hydrolase: phnX (CLAM6_13240).
- Pyruvate <=> Acetyl-CoA. Pyruvate + CoA + NAD+ <=> Acetyl-CoA + CO2 + NADH + H+ (R00209, EC 1.2.1.104). Catalysed by pyruvate dehydrogenase E1 component: aceE (CLAM6_29940); dihydrolipoyl dehydrogenase: lpdG, CLAM6_11630; pyruvate dehydrogenase E2 component (dihydrolipoyllysine-residue acetyltransferase): aceF (CLAM6_29930).
- Pyruvate <=> (R)-Lactate. (R)-Lactate + Acceptor <=> Pyruvate + Reduced acceptor (R00297, EC 1.1.99.6). Catalysed by D-lactate dehydrogenase: CLAM6_33720.
- Pyruvate <=> L-Cysteine. L-Cysteine + H2O <=> Hydrogen sulfide + Pyruvate + Ammonia (R00782, EC 4.4.1.13, 4.4.1.28). Catalysed by cysteine-S-conjugate beta-lyase: CLAM6_32400; L-cysteine desulfidase: CLAM6_28590.
- L-Cystine <=> Thiocysteine. L-Cystine + H2O <=> Pyruvate + Ammonia + Thiocysteine (R02408, EC 4.4.1.13). Catalysed by cysteine-S-conjugate beta-lyase: CLAM6_32400.
- L-Cysteate <=> 3-Sulfopyruvate. L-Cysteate + 2-Oxoglutarate <=> 3-Sulfopyruvate + L-Glutamate (R02433, EC 2.6.1.1). Catalysed by aspartate aminotransferase: phhC.
- L-Cysteate <=> Pyruvate. L-Cysteate + H2O <=> Pyruvate + HSO3- + Ammonia (R07634, EC 4.4.1.25). Catalysed by L-cysteate sulfo-lyase: CLAM6_15010.
- D-Alanine <=> D-Alanyl-D-alanine. ATP + 2 D-Alanine <=> ADP + Orthophosphate + D-Alanyl-D-alanine (R01150, EC 6.3.2.4). Catalysed by D-alanine-D-alanine ligase: ddlB (CLAM6_07320).
- Pyruvate <=> Mercaptopyruvate. Mercaptopyruvate + Thioredoxin <=> Hydrogen sulfide + Pyruvate + Thioredoxin disulfide (R03105, EC 2.8.1.2). Catalysed by thiosulfate/3-mercaptopyruvate sulfurtransferase: sseA (CLAM6_09040), CLAM6_10590.
- Pyruvate <=> Acetate. Pyruvate + Ubiquinone + H2O <=> Acetate + Ubiquinol + CO2 (R03145, EC 1.2.5.1). Catalysed by pyruvate dehydrogenase (quinone): poxB (CLAM6_21900).
- 3-Sulfinylpyruvate <=> 3-Sulfino-L-alanine. 3-Sulfino-L-alanine + 2-Oxoglutarate <=> 3-Sulfinylpyruvate + L-Glutamate (R02619, EC 2.6.1.1). Catalysed by aspartate aminotransferase: phhC.
- L-Cysteine + [Enzyme]-cysteine <=> [Enzyme]-S-sulfanylcysteine. [Enzyme]-cysteine + L-Cysteine <=> [Enzyme]-S-sulfanylcysteine + L-Alanine (R07460, EC 2.8.1.7). Catalysed by cysteine desulfurase: iscS (CLAM6_29410).
- Sulfoacetaldehyde <=> Acetyl phosphate. Sulfoacetaldehyde + Orthophosphate <=> Acetyl phosphate + Sulfite (R05651, EC 2.3.3.15). Catalysed by sulfoacetaldehyde acetyltransferase: CLAM6_25660.
- Taurine <=> Sulfoacetaldehyde. Taurine + H2O + 2 Ferricytochrome c <=> Sulfoacetaldehyde + Ammonia + 2 Ferrocytochrome c + 2 H+ (R01685, EC 1.4.2.-). Catalysed by taurine dehydrogenase small subunit: CLAM6_22000, CLAM6_25570; taurine dehydrogenase large subunit: CLAM6_21990, tauD (CLAM6_25560).
- Mercaptopyruvate <=> L-Cysteine. L-Cysteine + 2-Oxoglutarate <=> Mercaptopyruvate + Glutamate (R00896, EC 2.6.1.1). Catalysed by aspartate aminotransferase: phhC.
- Methylglyoxal <=> Hydroxyacetone. Methylglyoxal + NADPH + H+ <=> Hydroxyacetone + NADP+ (R02528, EC 1.1.1.-). Catalysed by NADP-dependent alcohol dehydrogenase: CLAM6_13080, CLAM6_24890.
- Phosphoenolpyruvate <=> Pyruvate. Nucleoside triphosphate + Pyruvate <=> NDP + Phosphoenolpyruvate (R02320, EC 2.7.1.40). Catalysed by pyruvate kinase: pykA.
- Oxaloacetate <=> L-Aspartate. L-Aspartate + H2O + Oxygen <=> Oxaloacetate + Ammonia + Hydrogen peroxide (R00357, EC 1.4.3.16). Catalysed by L-aspartate oxidase: nadB.
- Oxaloacetate <=> Pyruvate. Oxaloacetate + 2 Sodium cation <=> Pyruvate + CO2 + 2 Sodium cation (R12212, EC 7.2.4.2). Catalysed by oxaloacetate decarboxylase (Na+ extruding) subunit alpha: CLAM6_30900; oxaloacetate decarboxylase (Na+ extruding) subunit gamma: CLAM6_30910; carboxybiotin decarboxylase: oadB (CLAM6_30890).
- Glyoxylate <=> Glycolate. Glycolate + NAD+ <=> Glyoxylate + NADH + H+ (R00717, EC 1.1.1.29). Catalysed by glycerate dehydrogenase: hprA.
- 2-Oxoglutarate <=> Succinyl-CoA. 2-Oxoglutarate + CoA + NAD+ <=> Succinyl-CoA + CO2 + NADH + H+ (R08549, EC 1.2.1.105). Catalysed by 2-oxoglutarate dehydrogenase E1 component: sucA; dihydrolipoyl dehydrogenase: lpdG, CLAM6_11630; 2-oxoglutarate dehydrogenase E2 component (dihydrolipoamide succinyltransferase): sucB.
- D-Glutamate <=> D-Glutamine. D-Glutamine + H2O <=> D-Glutamate + Ammonia (R01579, EC 3.5.1.2). Catalysed by glutaminase: glsA.
- 5'-S-Methyl-5'-thioinosine <=> S-Methyl-5-thio-D-ribose 1-phosphate. 5'-S-Methyl-5'-thioinosine + Orthophosphate <=> Hypoxanthine + S-Methyl-5-thio-D-ribose 1-phosphate (R09668, EC 2.4.2.44). Catalysed by 5'-methylthioinosine phosphorylase: CLAM6_08550.
- 2-Methylprop-2-enoyl-CoA <=> (S)-3-Hydroxyisobutyryl-CoA. 2-Methylprop-2-enoyl-CoA + H2O <=> (S)-3-Hydroxyisobutyryl-CoA (R04224, EC 4.2.1.17). Catalysed by 3-hydroxyacyl-CoA dehydrogenase / enoyl-CoA hydratase / 3-hydroxybutyryl-CoA epimerase / enoyl-CoA isomerase: fadB.
- (S)-3-Hydroxyisobutyrate <=> (S)-Methylmalonate semialdehyde. (S)-3-Hydroxyisobutyrate + NAD+ <=> (S)-Methylmalonate semialdehyde + NADH + H+ (R05066, EC 1.1.1.31). Catalysed by 3-hydroxyisobutyrate dehydrogenase: CLAM6_20600, mmsB (CLAM6_25160).
- (S)-Methylmalonate semialdehyde <=> Propanoyl-CoA. (S)-Methylmalonate semialdehyde + CoA + NAD+ <=> Propanoyl-CoA + CO2 + NADH + H+ (R00935, EC 1.2.1.27). Catalysed by malonate-semialdehyde dehydrogenase (acetylating) / methylmalonate-semialdehyde dehydrogenase: mmsA1, mmsA_1, mmsA_2.
- (S)-Methylmalonate semialdehyde <=> Methylmalonate. (S)-Methylmalonate semialdehyde + NAD+ + H2O <=> Methylmalonate + NADH + H+ (R03869, EC 1.2.1.3). Catalysed by aldehyde dehydrogenase (NAD+): CLAM6_20610.
- (S)-Methylmalonate semialdehyde <=> L-3-Aminoisobutanoate. L-Alanine + (S)-Methylmalonate semialdehyde <=> Pyruvate + L-3-Aminoisobutanoate (R04187, EC 2.6.1.18). Catalysed by beta-alanine--pyruvate transaminase: CLAM6_14290.
- (S)-Methylmalonate semialdehyde <=> L-3-Aminoisobutanoate. L-3-Aminoisobutanoate + 2-Oxoglutarate <=> (S)-Methylmalonate semialdehyde + L-Glutamate (R04188, EC 2.6.1.22). Catalysed by 4-aminobutyrate aminotransferase / (S)-3-amino-2-methylpropionate transaminase / 5-aminovalerate transaminase: gabT.
- 2-Methylpropanoyl-CoA <=> [Dihydrolipoyllysine-residue (2-methylpropanoyl)transferase] S-(2-methylpropanoyl)dihydrolipoyllysine. 2-Methylpropanoyl-CoA + Enzyme N6-(dihydrolipoyl)lysine <=> CoA + [Dihydrolipoyllysine-residue (2-methylpropanoyl)transferase] S-(2-methylpropanoyl)dihydrolipoyllysine (R02662, EC 2.3.1.168). Catalysed by 2-oxoisovalerate dehydrogenase E2 component (dihydrolipoyl transacylase): bkdB.
- (9Z,12Z,15Z)-Octadecatrienoic acid <=> Phosphatidylcholine. Phosphatidylcholine + H2O <=> 1-Acyl-sn-glycero-3-phosphocholine + (9Z,12Z,15Z)-Octadecatrienoic acid (R07859, EC 3.1.1.4). Catalysed by phospholipase A1/A2: CLAM6_28170.
- (9Z,12Z,15Z)-Octadecatrienoic acid <=> Phosphatidylcholine. Phosphatidylcholine + H2O <=> 2-Acyl-sn-glycero-3-phosphocholine + (9Z,12Z,15Z)-Octadecatrienoic acid (R07860, EC 3.1.1.32). Catalysed by phospholipase A1/A2: CLAM6_28170.
- D-Phenylalanine <=> Phenylpyruvate. D-Phenylalanine + H2O + Quinone <=> Phenylpyruvate + Ammonia + Hydroquinone (R01374, EC 1.4.5.1). Catalysed by D-amino-acid dehydrogenase: dadA2 (CLAM6_06420), dadA (CLAM6_24800).
- Phenylpyruvate <=> 2-Hydroxyphenylacetate. Phenylpyruvate + Oxygen <=> 2-Hydroxyphenylacetate + CO2 (R01372, EC 1.13.11.27). Catalysed by 4-hydroxyphenylpyruvate dioxygenase: hpd.
- 2-Phenylacetamide <=> Phenylacetic acid. 2-Phenylacetamide + H2O <=> Phenylacetic acid + Ammonia (R02540, EC 3.5.1.4). Catalysed by amidase: CLAM6_16220.
- L-Phenylalanine <=> L-Tyrosine. Tetrahydrobiopterin + L-Phenylalanine + Oxygen <=> Dihydrobiopterin + L-Tyrosine + H2O (R01795, EC 1.14.16.1). Catalysed by phenylalanine-4-hydroxylase: phhA (CLAM6_24740).
- Itaconate <=> Itaconyl-CoA. ATP + Itaconate + CoA <=> ADP + Orthophosphate + Itaconyl-CoA (R02404, EC 6.2.1.5). Catalysed by succinyl-CoA synthetase alpha subunit: sucD; succinyl-CoA synthetase beta subunit: sucC.
- Glycerone phosphate <=> Methylglyoxal. Glycerone phosphate <=> Methylglyoxal + Orthophosphate (R01016, EC 4.2.3.3). Catalysed by methylglyoxal synthase: mgsA (CLAM6_08440).
- D-Fructose 6-phosphate <=> D-Fructose 1,6-bisphosphate. Diphosphate + D-Fructose 6-phosphate <=> Orthophosphate + D-Fructose 1,6-bisphosphate (R00764, EC 2.7.1.90). Catalysed by ATP-dependent phosphofructokinase / diphosphate-dependent phosphofructokinase: pfp.
- GTP <=> GMP. GTP + H2O <=> GMP + Diphosphate (R00426, EC 3.6.1.9). Catalysed by nucleoside triphosphate diphosphatase: CLAM6_09360.
- GTP <=> Guanosine 3'-diphosphate 5'-triphosphate. ATP + GTP <=> AMP + Guanosine 3'-diphosphate 5'-triphosphate (R00429, EC 2.7.6.5). Catalysed by GTP pyrophosphokinase: relA (CLAM6_09350); GTP diphosphokinase / guanosine-3',5'-bis(diphosphate) 3'-diphosphatase: spoT (CLAM6_34280).
- Guanosine 3'-diphosphate 5'-triphosphate <=> Guanosine 3',5'-bis(diphosphate). Guanosine 3'-diphosphate 5'-triphosphate + H2O <=> Guanosine 3',5'-bis(diphosphate) + Orthophosphate (R03409, EC 3.6.1.11, 3.6.1.40). Catalysed by exopolyphosphatase / guanosine-5'-triphosphate,3'-diphosphate pyrophosphatase: ppx (CLAM6_31420).
- Guanosine 3',5'-bis(diphosphate) <=> GDP. Guanosine 3',5'-bis(diphosphate) + H2O <=> GDP + Diphosphate (R00336, EC 3.1.7.2). Catalysed by GTP diphosphokinase / guanosine-3',5'-bis(diphosphate) 3'-diphosphatase: spoT.
- GDP <=> GTP. GTP + Pyruvate <=> GDP + Phosphoenolpyruvate (R00430, EC 2.7.1.40). Catalysed by pyruvate kinase: pykA.
- Guanine <=> GMP. GMP + Diphosphate <=> Guanine + 5-Phospho-alpha-D-ribose 1-diphosphate (R01229, EC 2.4.2.22, 2.4.2.8). Catalysed by hypoxanthine phosphoribosyltransferase: hpt (CLAM6_08540); xanthine phosphoribosyltransferase: gpt (CLAM6_24190).
- Xanthine <=> Xanthosine 5'-phosphate. Xanthosine 5'-phosphate + Diphosphate <=> Xanthine + 5-Phospho-alpha-D-ribose 1-diphosphate (R02142, EC 2.4.2.22, 2.4.2.8). Catalysed by hypoxanthine phosphoribosyltransferase: hpt; xanthine phosphoribosyltransferase: gpt.
- Xanthosine 5'-phosphate <=> Xanthosine. Xanthosine 5'-phosphate + H2O <=> Xanthosine + Orthophosphate (R02719, EC 3.1.3.5). Catalysed by 5'/3'-nucleotidase: surE; 5'-nucleotidase / UDP-sugar diphosphatase: nutA.
- Xanthosine <=> Xanthine. Xanthosine + Orthophosphate <=> Xanthine + alpha-D-Ribose 1-phosphate (R02297, EC 2.4.2.1). Catalysed by purine/pyrimidine-nucleoside phosphorylase: CLAM6_25130.
- dGTP <=> dGMP. dGTP + H2O <=> dGMP + Diphosphate (R01855, EC 3.6.1.-). Catalysed by XTP/dITP diphosphohydrolase: rdgB (CLAM6_34920).
- dGTP <=> Deoxyguanosine. dGTP + H2O <=> Deoxyguanosine + Triphosphate (R01856, EC 3.1.5.1). Catalysed by dGTPase: dgt2 (CLAM6_34020).
- Deoxyguanosine <=> dGMP. dGMP + H2O <=> Deoxyguanosine + Orthophosphate (R01968, EC 3.1.3.5). Catalysed by 5'/3'-nucleotidase: surE; 5'-nucleotidase / UDP-sugar diphosphatase: nutA.
- Dihydrofolate <=> Folate. Dihydrofolate + NAD+ <=> Folate + NADH + H+ (R02235, EC 1.5.1.3). Catalysed by dihydrofolate reductase: folA.
- Folate <=> Tetrahydrofolate. Tetrahydrofolate + 2 NAD+ <=> Folate + 2 NADH + 2 H+ (R00937, EC 1.5.1.3). Catalysed by dihydrofolate reductase: folA.
- Tetrahydrofolate <=> 10-Formyltetrahydrofolate. 10-Formyltetrahydrofolate + H2O <=> Formate + Tetrahydrofolate (R00944, EC 3.5.1.10). Catalysed by formyltetrahydrofolate deformylase: purU2 (CLAM6_04620), purU (CLAM6_14510), purU1 (CLAM6_23940).
- Folinic acid <=> 5,10-Methenyltetrahydrofolate. ATP + Folinic acid + H+ <=> ADP + Orthophosphate + 5,10-Methenyltetrahydrofolate (R02301, EC 6.3.3.2). Catalysed by 5-formyltetrahydrofolate cyclo-ligase: CLAM6_00250.
- Tetrahydrofolate <=> 10-Formyltetrahydrofolate. L-Methionyl-tRNA + 10-Formyltetrahydrofolate <=> Tetrahydrofolate + N-Formylmethionyl-tRNA (R03940, EC 2.1.2.9). Catalysed by methionyl-tRNA formyltransferase: fmt (CLAM6_29650).
- Tetrahydrofolate <=> 5,10-Methenyltetrahydrofolate. 5'-Phosphoribosylglycinamide + 5,10-Methenyltetrahydrofolate + H2O <=> 5'-Phosphoribosyl-N-formylglycinamide + Tetrahydrofolate (R04326, EC 2.1.2.2). Catalysed by phosphoribosylglycinamide formyltransferase 1: purN.
- Folate <=> Tetrahydrofolate. Tetrahydrofolate + 2 NADP+ <=> Folate + 2 NADPH + 2 H+ (R00940, EC 1.5.1.3). Catalysed by dihydrofolate reductase: folA.
- Dihydrofolate <=> Folate. Dihydrofolate + NADP+ <=> Folate + NADPH + H+ (R02236, EC 1.5.1.3). Catalysed by dihydrofolate reductase: folA.
- L-Methionine <=> Methanethiol. O-Acetyl-L-homoserine + Methanethiol <=> L-Methionine + Acetate (R00651, EC 2.5.1.49). Catalysed by O-acetylhomoserine (thiol)-lyase: metY (CLAM6_18770).
- Thiosulfate <=> Sulfite. Thiosulfate + Cyanide ion <=> Sulfite + Thiocyanate (R01931, EC 2.8.1.1). Catalysed by thiosulfate/3-mercaptopyruvate sulfurtransferase: sseA, CLAM6_10590; thiosulfate sulfurtransferase: glpE (CLAM6_30510).
- P1,P4-Bis(5'-adenosyl)tetraphosphate <=> ADP. P1,P4-Bis(5'-adenosyl)tetraphosphate + H2O <=> 2 ADP (R00125, EC 3.6.1.41). Catalysed by bis(5'-nucleosyl)-tetraphosphatase (symmetrical): apaH (CLAM6_30520).
- AMP <=> Adenine. AMP + H2O <=> Adenine + D-Ribose 5-phosphate (R00182, EC 3.2.2.4). Catalysed by pyrimidine/purine-5'-nucleotide nucleosidase: CLAM6_23410.
- Adenosine <=> Adenine. Adenosine + Orthophosphate <=> Adenine + alpha-D-Ribose 1-phosphate (R01561, EC 2.4.2.1). Catalysed by purine-nucleoside/S-methyl-5'-thioadenosine phosphorylase / adenosine deaminase: CLAM6_32700; purine/pyrimidine-nucleoside phosphorylase: CLAM6_25130.
- AMP <=> Adenine. AMP + Diphosphate <=> Adenine + 5-Phospho-alpha-D-ribose 1-diphosphate (R00190, EC 2.4.2.7). Catalysed by adenine phosphoribosyltransferase: apt (CLAM6_24200).
- ATP <=> AMP. ATP + H2O <=> AMP + Diphosphate (R00087, EC 3.6.1.9). Catalysed by nucleoside triphosphate diphosphatase: CLAM6_09360.
- 3',5'-Cyclic AMP <=> AMP. 3',5'-Cyclic AMP + H2O <=> AMP (R00191, EC 3.1.4.53). Catalysed by 3',5'-cyclic-AMP phosphodiesterase: cpdA_1 (CLAM6_10410), cpdA_2 (CLAM6_13860).
- dATP <=> dADP. dATP + Pyruvate <=> dADP + Phosphoenolpyruvate (R01138, EC 2.7.1.40). Catalysed by pyruvate kinase: pykA.
- dADP <=> dAMP. ATP + dAMP <=> ADP + dADP (R01547, EC 2.7.4.3). Catalysed by adenylate kinase: adk.
- dAMP <=> Deoxyadenosine. dAMP + H2O <=> Deoxyadenosine + Orthophosphate (R02088, EC 3.1.3.5). Catalysed by 5'/3'-nucleotidase: surE; 5'-nucleotidase / UDP-sugar diphosphatase: nutA.
- L-Methionine <=> L-Methionine S-oxide. L-Methionine + Thioredoxin disulfide + H2O <=> L-Methionine S-oxide + Thioredoxin (R02025, EC 1.8.4.14). Catalysed by L-methionine (R)-S-oxide reductase: CLAM6_24260.
- Cob(I)yrinate a,c diamide <=> Adenosyl cobyrinate a,c diamide. Cob(I)yrinate a,c diamide + ATP <=> Adenosyl cobyrinate a,c diamide + Triphosphate (R05220, EC 2.5.1.17). Catalysed by cob(I)alamin adenosyltransferase: CLAM6_07770.
- 1-(5'-Phosphoribosyl)-5-amino-4-imidazolecarboxamide <=> 5-Amino-4-imidazolecarboxyamide. 1-(5'-Phosphoribosyl)-5-amino-4-imidazolecarboxamide + Diphosphate <=> 5-Amino-4-imidazolecarboxyamide + 5-Phospho-alpha-D-ribose 1-diphosphate (R04378, EC 2.4.2.7). Catalysed by adenine phosphoribosyltransferase: apt.
- Hypoxanthine <=> Adenine. Adenine + H2O <=> Hypoxanthine + Ammonia (R01244, EC 3.5.4.2). Catalysed by adenine deaminase: CLAM6_11290.
- IMP <=> Hypoxanthine. IMP + Diphosphate <=> Hypoxanthine + 5-Phospho-alpha-D-ribose 1-diphosphate (R01132, EC 2.4.2.8). Catalysed by hypoxanthine phosphoribosyltransferase: hpt.
- Dimethylallyl diphosphate <=> tRNA containing 6-isopentenyladenosine. Dimethylallyl diphosphate + tRNA adenine <=> Diphosphate + tRNA containing 6-isopentenyladenosine (R01122, EC 2.5.1.75). Catalysed by tRNA dimethylallyltransferase: miaA (CLAM6_10680).
- 3-Methyl-2-oxobutanoic acid <=> L-Valine. L-Valine + Pyruvate <=> 3-Methyl-2-oxobutanoic acid + L-Alanine (R01215, EC 2.6.1.66). Catalysed by alanine-synthesizing transaminase: CLAM6_28330.
- 3-Methyl-2-oxobutanoic acid <=> [Dihydrolipoyllysine-residue (2-methylpropanoyl)transferase] S-(2-methylpropanoyl)dihydrolipoyllysine. 3-Methyl-2-oxobutanoic acid + Enzyme N6-(lipoyl)lysine <=> [Dihydrolipoyllysine-residue (2-methylpropanoyl)transferase] S-(2-methylpropanoyl)dihydrolipoyllysine + CO2 (R01701, EC 1.2.4.4). Catalysed by 2-oxoisovalerate dehydrogenase E1 component subunit alpha: bkdA1; 2-oxoisovalerate dehydrogenase E1 component subunit beta: bkdA2.
- 2-Oxobutanoate <=> 2-(alpha-Hydroxypropyl)thiamine diphosphate. 2-Oxobutanoate + Thiamin diphosphate <=> 2-(alpha-Hydroxypropyl)thiamine diphosphate + CO2 (R10996, EC 1.2.4.4). Catalysed by 2-oxoisovalerate dehydrogenase E1 component subunit alpha: bkdA1; 2-oxoisovalerate dehydrogenase E1 component subunit beta: bkdA2.
- 2-(alpha-Hydroxypropyl)thiamine diphosphate <=> Enzyme N6-(S-propyldihydrolipoyl)lysine. 2-(alpha-Hydroxypropyl)thiamine diphosphate + Enzyme N6-(lipoyl)lysine <=> Enzyme N6-(S-propyldihydrolipoyl)lysine + Thiamin diphosphate (R10997, EC 1.2.4.4). Catalysed by 2-oxoisovalerate dehydrogenase E1 component subunit alpha: bkdA1; 2-oxoisovalerate dehydrogenase E1 component subunit beta: bkdA2.
- (S)-3-Methyl-2-oxopentanoic acid <=> [Dihydrolipoyllysine-residue (2-methylpropanoyl)transferase] S-(2-methylbutanoyl)dihydrolipoyllysine. (S)-3-Methyl-2-oxopentanoic acid + Enzyme N6-(lipoyl)lysine <=> [Dihydrolipoyllysine-residue (2-methylpropanoyl)transferase] S-(2-methylbutanoyl)dihydrolipoyllysine + CO2 (R04225, EC 1.2.4.4). Catalysed by 2-oxoisovalerate dehydrogenase E1 component subunit alpha: bkdA1; 2-oxoisovalerate dehydrogenase E1 component subunit beta: bkdA2.
- (S)-2-Methylbutanoyl-CoA <=> [Dihydrolipoyllysine-residue (2-methylpropanoyl)transferase] S-(2-methylbutanoyl)dihydrolipoyllysine. (S)-2-Methylbutanoyl-CoA + Enzyme N6-(dihydrolipoyl)lysine <=> CoA + [Dihydrolipoyllysine-residue (2-methylpropanoyl)transferase] S-(2-methylbutanoyl)dihydrolipoyllysine (R03174, EC 2.3.1.168). Catalysed by 2-oxoisovalerate dehydrogenase E2 component (dihydrolipoyl transacylase): bkdB.
- D-Fructose <=> D-Fructose 6-phosphate. ATP + D-Fructose <=> ADP + D-Fructose 6-phosphate (R00760, EC 2.7.1.4). Catalysed by fructokinase: scrK (CLAM6_26980).
- D-Fructose 1-phosphate <=> Glycerone phosphate. D-Fructose 1-phosphate <=> Glycerone phosphate + D-Glyceraldehyde (R02568, EC 4.1.2.13). Catalysed by fructose-bisphosphate aldolase, class II: fba.
- D-Fructose 1-phosphate <=> D-Fructose 1,6-bisphosphate. ATP + D-Fructose 1-phosphate <=> ADP + D-Fructose 1,6-bisphosphate (R13203, EC 2.7.1.56). Catalysed by 1-phosphofructokinase: fruK (CLAM6_28740).
- D-Fructose <=> D-Fructose 1-phosphate. Protein N(pi)-phospho-L-histidine + D-Fructose <=> Protein histidine + D-Fructose 1-phosphate (R03232, EC 2.7.1.202). Catalysed by fructose PTS system EIIBC or EIIC component: fruA (CLAM6_28730).
- beta-D-Glucose <=> beta-D-Glucose 6-phosphate. ATP + beta-D-Glucose <=> ADP + beta-D-Glucose 6-phosphate (R01600, EC 2.7.1.2). Catalysed by glucokinase: glk.
- CTP <=> CMP. CTP + H2O <=> CMP + Diphosphate (R00515, EC 3.6.1.9, 3.6.1.-). Catalysed by nucleoside triphosphate diphosphatase: CLAM6_09360; nucleoside triphosphate pyrophosphatase: CLAM6_06780.
- CMP <=> Cytosine. CMP + H2O <=> Cytosine + D-Ribose 5-phosphate (R00510, EC 3.2.2.10). Catalysed by pyrimidine/purine-5'-nucleotide nucleosidase: CLAM6_23410.
- CMP <=> Cytidine. CMP + H2O <=> Cytidine + Orthophosphate (R00511, EC 3.1.3.5). Catalysed by 5'/3'-nucleotidase: surE; 5'-nucleotidase / UDP-sugar diphosphatase: nutA.
- Uridine <=> Uracil. Uridine + H2O <=> Uracil + D-Ribose (R01080, EC 3.2.2.3, 3.2.2.8). Catalysed by pyrimidine-specific ribonucleoside hydrolase: rihA (CLAM6_18690).
- Uracil <=> Cytosine. Cytosine + H2O <=> Uracil + Ammonia (R00974, EC 3.5.4.1). Catalysed by cytosine/creatinine deaminase: cdd (CLAM6_09710).
- Cytidine <=> Cytosine. Cytidine + H2O <=> Cytosine + D-Ribose (R02137, EC 3.2.2.8). Catalysed by pyrimidine-specific ribonucleoside hydrolase: rihA.
- Cytidine <=> Cytosine. Cytidine + Orthophosphate <=> Cytosine + alpha-D-Ribose 1-phosphate (R02296, EC 2.4.2.2). Catalysed by purine/pyrimidine-nucleoside phosphorylase: CLAM6_25130.
- CDP <=> CMP. ATP + CMP <=> ADP + CDP (R00512, EC 2.7.4.25). Catalysed by CMP/dCMP kinase: cmk (CLAM6_27260).
- dCTP <=> dUTP. dCTP + H2O <=> dUTP + Ammonia (R02325, EC 3.5.4.13). Catalysed by dCTP deaminase: dcd (CLAM6_23570).
- dUDP <=> dUMP. ATP + dUMP <=> ADP + dUDP (R02098, EC 2.7.4.9). Catalysed by dTMP kinase: CLAM6_08970.
- Glutaconyl-1-CoA <=> Crotonoyl-CoA. Glutaconyl-1-CoA <=> Crotonoyl-CoA + CO2 (R03028, EC 1.3.8.6, 7.2.4.5). Catalysed by carboxybiotin decarboxylase: oadB.
- D-Serine <=> Pyruvate. D-Serine <=> Pyruvate + Ammonia (R00221, EC 4.3.1.18). Catalysed by D-serine dehydratase: dsdA (CLAM6_11610).
- L-Serine <=> Dehydroalanine. L-Serine <=> Dehydroalanine + H2O (R00590, EC 4.3.1.17). Catalysed by L-serine dehydratase: sdaB.
- L-Serine <=> 5,10-Methylenetetrahydromethanopterin. L-Serine + 5,6,7,8-Tetrahydromethanopterin <=> 5,10-Methylenetetrahydromethanopterin + Glycine + H2O (R09099, EC 2.1.2.1). Catalysed by glycine hydroxymethyltransferase: glyA, glyA2.
- N-Acetyl-D-glucosamine <=> N-Acetyl-alpha-D-glucosamine 1-phosphate. N-Acetyl-D-glucosamine + ATP <=> N-Acetyl-alpha-D-glucosamine 1-phosphate + ADP (R08968, EC 2.7.1.162, 2.7.1.-). Catalysed by N-acetylmuramate 1-kinase: CLAM6_30580.
- Chitobiose <=> N-Acetyl-D-glucosamine. Chitobiose + H2O <=> 2 N-Acetyl-D-glucosamine (R00022, EC 3.2.1.52). Catalysed by beta-N-acetylhexosaminidase: nagZ (CLAM6_08520).
- Uroporphyrinogen I <=> Coproporphyrinogen I. Uroporphyrinogen I <=> Coproporphyrinogen I + 4 CO2 (R04972, EC 4.1.1.37). Catalysed by uroporphyrinogen decarboxylase: hemE.
- Heme <=> Heme O. Heme + H2O + trans,trans-Farnesyl diphosphate <=> Heme O + Diphosphate (R07411, EC 2.5.1.141). Catalysed by heme o synthase: cyoE (CLAM6_04520).
- Heme O <=> Heme A. Heme O + H2O + 2 Acceptor <=> Heme A + 2 Reduced acceptor (R07412, EC 1.17.99.9). Catalysed by heme a synthase: CLAM6_09640.
- Hydroxyproline <=> L-1-Pyrroline-3-hydroxy-5-carboxylate. Hydroxyproline + NAD+ <=> L-1-Pyrroline-3-hydroxy-5-carboxylate + NADH + H+ (R03291, EC 1.5.1.2). Catalysed by pyrroline-5-carboxylate reductase: proC_1, proC_2.
- Hydroxyproline <=> L-1-Pyrroline-3-hydroxy-5-carboxylate. Hydroxyproline + NADP+ <=> L-1-Pyrroline-3-hydroxy-5-carboxylate + NADPH + H+ (R03293, EC 1.5.1.2). Catalysed by pyrroline-5-carboxylate reductase: proC_1, proC_2.
- alpha-D-Ribose 1-phosphate <=> D-Ribose 5-phosphate (R01057, EC 5.4.2.2). Catalysed by phosphomannomutase / phosphoglucomutase: algC.
- UMP <=> UTP. UTP + H2O <=> UMP + Diphosphate (R00662, EC 3.6.1.9, 3.6.1.-). Catalysed by nucleoside triphosphate diphosphatase: CLAM6_09360; nucleoside triphosphate pyrophosphatase: CLAM6_06780; UTP pyrophosphatase: ygjP (CLAM6_33910).
- UMP <=> Uridine. UMP + H2O <=> Uridine + Orthophosphate (R00963, EC 3.1.3.5). Catalysed by 5'/3'-nucleotidase: surE; 5'-nucleotidase / UDP-sugar diphosphatase: nutA.
- UMP <=> Uracil. UMP + Diphosphate <=> Uracil + 5-Phospho-alpha-D-ribose 1-diphosphate (R00966, EC 2.4.2.9). Catalysed by uracil phosphoribosyltransferase: upp (CLAM6_24130); pyrimidine operon attenuation protein / uracil phosphoribosyltransferase: pyrR (CLAM6_00410).
- UMP <=> Uracil. UMP + H2O <=> Uracil + D-Ribose 5-phosphate (R12955, EC 3.2.2.10). Catalysed by pyrimidine/purine-5'-nucleotide nucleosidase: CLAM6_23410.
- Riboflavin <=> FMN. FMN + H2O <=> Riboflavin + Orthophosphate (R00548, EC 3.1.3.102). Catalysed by FMN hydrolase / 5-amino-6-(5-phospho-D-ribitylamino)uracil phosphatase: CLAM6_01330.
- Thiamin diphosphate <=> Thiamin monophosphate. Thiamin diphosphate + H2O <=> Thiamin monophosphate + Orthophosphate (R00615, EC 3.6.1.-). Catalysed by ribosome biogenesis GTPase / thiamine phosphate phosphatase: rsgA.
- Thiamin diphosphate <=> Thiamin triphosphate. Thiamin diphosphate + ADP <=> Thiamin triphosphate + AMP (R11319, EC 2.7.4.3). Catalysed by adenylate kinase: adk.
- Inositol 1-phosphate <=> myo-Inositol. Inositol 1-phosphate + H2O <=> myo-Inositol + Orthophosphate (R01185, EC 3.1.3.25). Catalysed by myo-inositol-1(or 4)-monophosphatase: CLAM6_15810, CLAM6_29370.
- Triacylated phosphatidyl-myo-inositol dimannoside <=> Triacylated phosphatidyl-myo-inositol trimannoside. GDP-D-mannose + Triacylated phosphatidyl-myo-inositol dimannoside <=> GDP + Triacylated phosphatidyl-myo-inositol trimannoside (R11994, EC 2.4.1.-). Catalysed by alpha-1,6-mannosyltransferase: CLAM6_05260.
- Menaquinone <=> Menaquinol. Menaquinone + H+ + NADH <=> Menaquinol + NAD+ (R02964, EC 1.6.5.2). Catalysed by NAD(P)H dehydrogenase (quinone): wrbA (CLAM6_16570).
- 2-Polyprenyl-6-methoxyphenol <=> 2-Polyprenyl-6-methoxy-1,4-benzoquinone. 2-Polyprenyl-6-methoxyphenol + Oxygen <=> 2-Polyprenyl-6-methoxy-1,4-benzoquinone + H2O (R08773, EC 1.14.13.-). Catalysed by 2-octaprenyl-6-methoxyphenol hydroxylase: ubiH.
- 2-Polyprenyl-6-methoxy-1,4-benzoquinone <=> 2-Polyprenyl-3-methyl-6-methoxy-1,4-benzoquinone. 2-Polyprenyl-6-methoxy-1,4-benzoquinone + S-Adenosyl-L-methionine <=> 2-Polyprenyl-3-methyl-6-methoxy-1,4-benzoquinone + S-Adenosyl-L-homocysteine (R08774). Catalysed by demethylmenaquinone methyltransferase / 2-methoxy-6-polyprenyl-1,4-benzoquinol methylase: ubiE.
- 2-Polyprenyl-3-methyl-6-methoxy-1,4-benzoquinone <=> 2-Polyprenyl-3-methyl-5-hydroxy-6-methoxy-1,4-benzoquinone. 2-Polyprenyl-3-methyl-6-methoxy-1,4-benzoquinone + Reduced acceptor + Oxygen <=> 2-Polyprenyl-3-methyl-5-hydroxy-6-methoxy-1,4-benzoquinone + Acceptor + H2O (R08775, EC 1.14.13.-). Catalysed by 3-demethoxyubiquinol 3-hydroxylase: coq7.
- Links Ubiquinol and Ubiquinone. 2 Ubiquinol + Oxygen + 4 H+ <=> 2 Ubiquinone + 2 H2O + 4 H+ (R11325, EC 7.1.1.7). Catalysed by cytochrome bd ubiquinol oxidase subunit I: CLAM6_11100, CLAM6_20000, CLAM6_22530; cytochrome bd ubiquinol oxidase subunit II: cydB (CLAM6_11110), CLAM6_19990, cioB (CLAM6_22540).
